Fructose Metabolism (SMP0436453)

Organism: Escherichia coli K-12
Category: Metabolite Pathway / Metabolic
Propagated by homology from SMP0000930

Description
Fructose metabolism begins with the transport of Beta-D-fructofuranose through a fructose PTS permease, resulting in a Beta-D-fructofuranose 1-phosphate. This compound is phosphorylated by an ATP driven 1-phosphofructokinase resulting in a fructose 1,6-biphosphate. This compound can either react with a fructose bisphosphate aldolase class 1 resulting in D-glyceraldehyde 3-phosphate and a dihydroxyacetone phosphate or through a fructose biphosphate aldolase class 2 resulting in a D-glyceraldehyde 3-phosphate. This compound can then either react in a reversible triosephosphate isomerase resulting in a dihydroxyacetone phosphate or react with a phosphate through a NAD dependent Glyceraldehyde 3-phosphate dehydrogenase resulting in a glyceric acid 1,3-biphosphate. This compound is desphosphorylated by a phosphoglycerate kinase resulting in a 3-phosphoglyceric acid.This compound in turn can either react with a 2,3-bisphosphoglycerate-independent phosphoglycerate mutase or a 2,3-bisphosphoglycerate-independent phosphoglycerate mutase resulting in a 2-phospho-D-glyceric acid. This compound interacts with an enolase resulting in a phosphoenolpyruvic acid and water. Phosphoenolpyruvic acid can react either through a AMP driven phosphoenoylpyruvate synthase or a ADP driven pyruvate kinase protein complex resulting in a pyruvic acid. Pyruvic acid reacts with CoA through a NAD driven pyruvate dehydrogenase complex resulting in a carbon dioxide and a Acetyl-CoA which gets incorporated into the TCA cycle pathway.

References
PMID 1862091, PMID 2990926, PMID 9097039, PMID 2546007, PMID 9278503, PMID 16738553, PMID 8905232, PMID 4942326, PMID 2513001, PMID 16516921, PMID 2674937, PMID 9023191, PMID 9097040, PMID 1981619, PMID 9531482, PMID 2649077